AGORA2 Cronobacter sakazakii 696: Vitamin B6 metabolism
Organism: Cronobacter sakazakii 696
12 reactions and 11 genes.

1. Erythrose 4-phosphate dehydrogenase (E4PD), EC 1.2.1.72
   D-Erythrose 4-phosphate + H2O + NAD+ ⇌ 4-Phospho-D-erythronate + 2 H+ + NADH  (cytosol)
   Genes: BN128_RS07435 or (WP_004385647.1 or BN128_RS16315)

2. Pyridoxine biosynthesis glutamine amidotransferase (PLPS), EC 2.4.2.-
   Glyceraldehyde 3-phosphate + L-glutamine + D-ribulose 5-phosphate(2-) → L-glutamate + 3 H2O + H+ + phosphate + Pyridoxal 5-phosphate  (cytosol)

3. O-Phospho-4-hydroxy-L-threonine:2-oxoglutarate aminotransferase (OHPBAT), EC 2.6.1.52
   L-glutamate + 2-Oxo-3-hydroxy-4-phosphobutanoate ⇌ 2-Oxoglutarate + O-Phospho-4-hydroxy-L-threonine  (cytosol)
   Genes: BN128_RS06305

4. 4-Hydroxy-L-threonine synthase (4HTHRS), EC 4.2.3.1
   H2O + O-Phospho-4-hydroxy-L-threonine → 4-Hydroxy-L-threonine + phosphate  (cytosol)
   Genes: thrC [WP_007864113.1] or BN128_RS00260

5. NAD-dependent threonine 4-phosphate dehydrogenase (PHTHRDH), EC 1.1.1.262
   NAD+ + O-Phospho-4-hydroxy-L-threonine ⇌ 2-Amino-3-oxo-4-phosphonooxybutyrate + H+ + NADH  (cytosol)
   Genes: BN128_RS00515 or BN128_RS00515

6. 4-hydroxythreonine-4-phosphate dehydrogenase (AMOPBHL), EC 1.1.1.262
   2-Amino-3-oxo-4-phosphonooxybutyrate + H+ → 3-Amino-2-oxopropyl phosphate + CO2  (cytosol)
   Genes: BN128_RS00515

7. 4-(phosphonooxy)threonine:NAD oxidoreductase (POTOR)
   NAD+ + O-Phospho-4-hydroxy-L-threonine ⇌ 3-Amino-2-oxopropyl phosphate + CO2 + NADH  (cytosol)
   Genes: BN128_RS00515

8. Pyridoxamine Kinase (PYDAMK), EC 2.7.1.35
   ATP + Pyridoxamine → ADP + H+ + Pyridoxamine 5-phosphate  (cytosol)
   Genes: WP_007790545.1 or BN128_RS00255

9. Pyridoxamine 5-Phosphate Oxidase (PYAM5POr), EC 1.4.3.5
   H2O + O2 + Pyridoxamine 5-phosphate → Hydrogen peroxide + Ammonium + Pyridoxal 5-phosphate  (cytosol)
   Genes: WP_007867498.1 or BN128_RS08635

10. Pyridoxal Kinase (PYDXK), EC 2.7.1.35
   ATP + Pyridoxal → ADP + H+ + Pyridoxal 5-phosphate  (cytosol)
   Genes: WP_007790545.1 or BN128_RS00255

11. Pyridoxine Kinase (PYDXNK), EC 2.7.1.35
   ATP + Pyridoxine → ADP + H+ + Pyridoxine 5-phosphate  (cytosol)
   Genes: BN128_RS00255 or WP_007790545.1

12. Pyridoxine 5-Phosphate Oxidase (PDX5PO), EC 1.4.3.5
   O2 + Pyridoxine 5-phosphate → Hydrogen peroxide + Pyridoxal 5-phosphate  (cytosol)
   Genes: WP_007867498.1 or BN128_RS08635